One subsystem of Lactobacillus plantarum IPLA88 (Tjmoutinho/Lactobacillus), a genome-scale metabolic model of Lactiplantibacillus plantarum IPLA88: 15 reactions and 19 genes.
The model file names no subsystems; reactions are grouped by the subsystem or pathway that their identifiers have in BiGG, VMH, KEGG or MetaCyc, so a group may be only a fragment of its pathway.

1. UDPglucose 4-epimerase, EC 5.1.3.2
   UDP-glucose <=> UDP-galactose  (cytosol)
   Genes: 1328309_._5_._peg_._221 or 1328309_._5_._peg_._38 or 1328309_._5_._peg_._83

2. UDP-D-galactopyranose furanomutase, EC 5.4.99.9
   UDP-galactose <=> UDP-D-galacto-1,4-furanose  (cytosol)
   Genes: 1328309_._5_._peg_._781

3. UTP:alpha-D-galactose-1-phosphate uridylyltransferase, EC 2.7.7.10
   UTP + D-Galactose 1-phosphate <=> PPi + UDP-galactose  (cytosol)
   Genes: 1328309_._5_._peg_._220 or 1328309_._5_._peg_._2378

4. Galactitol-1-phosphate:NAD oxidoreductase, EC 1.1.1.-, 1.1.1.251
   NAD + Galactitol 1-phosphate <=> NADH + H+ + D-Tagatose 6-phosphate  (cytosol)
   Genes: 1328309_._5_._peg_._270 or 1328309_._5_._peg_._270

5. UTP:D-Tagatose 6-phosphate 1-phosphotransferase, EC 2.7.1.11
   UTP + D-Tagatose 6-phosphate <=> UDP + H+ + D-Tagatose 1,6-biphosphate  (cytosol)
   Genes: 1328309_._5_._peg_._1656 or 1328309_._5_._peg_._3075

6. CTP:D-Tagatose 6-phosphate 1-phosphotransferase, EC 2.7.1.11
   CTP + D-Tagatose 6-phosphate <=> H+ + CDP + D-Tagatose 1,6-biphosphate  (cytosol)
   Genes: 1328309_._5_._peg_._1656 or 1328309_._5_._peg_._3075

7. ATP:D-tagatose-6-phosphate 1-phosphotransferase, EC 2.7.1.11, 2.7.1.144, 2.7.1.56
   ATP + D-Tagatose 6-phosphate <=> ADP + H+ + D-Tagatose 1,6-biphosphate  (cytosol)
   Genes: 1328309_._5_._peg_._92 or 1328309_._5_._peg_._1573 or (1328309_._5_._peg_._1656 or 1328309_._5_._peg_._3075) or 1328309_._5_._peg_._222

8. ITP:D-Tagatose 6-phosphate 1-phosphotransferase, EC 2.7.1.11
   ITP + D-Tagatose 6-phosphate <=> H+ + IDP + D-Tagatose 1,6-biphosphate  (cytosol)
   Genes: 1328309_._5_._peg_._1656 or 1328309_._5_._peg_._3075

9. a-galactosidase (stachyose), EC 3.2.1.22
   H2O + Stachyose => Galactose + Melitose  (cytosol)
   Genes: 1328309_._5_._peg_._1830 or 1328309_._5_._peg_._2072 or 1328309_._5_._peg_._225

10. melibiose galactohydrolase, EC 3.2.1.22
   H2O + Melibiose <=> D-Glucose + Galactose  (cytosol)
   Genes: 1328309_._5_._peg_._1830 or 1328309_._5_._peg_._2072 or 1328309_._5_._peg_._225

11. ATP:D-galactose 1-phosphotransferase, EC 2.7.1.6
   ATP + Galactose <=> ADP + H+ + D-Galactose 1-phosphate  (cytosol)
   Genes: 1328309_._5_._peg_._222

12. Raffinose galactohydrolase, EC 3.2.1.22
   H2O + Melitose => Sucrose + Galactose  (cytosol)
   Genes: 1328309_._5_._peg_._1830 or 1328309_._5_._peg_._2072 or 1328309_._5_._peg_._225

13. sucrose glucohydrolase, EC 3.2.1.10, 3.2.1.20, 3.2.1.48
   H2O + Sucrose => D-Glucose + D-Fructose  (cytosol)
   Genes: 1328309_._5_._peg_._1818 or 1328309_._5_._peg_._1834 or 1328309_._5_._peg_._1837

14. 2-dehydro-3-deoxy-D-galactonate-6-phosphate D-glyceraldehyde-3-phosphate-lyase (pyruvate-forming), EC 4.1.2.21, 4.1.2.55
   2-Dehydro-3-deoxy-D-galactonate 6-phosphate <=> Pyruvate + Glyceraldehyde3-phosphate  (cytosol)
   Genes: 1328309_._5_._peg_._2544

15. rxn03838, EC 3.2.1.22
   H2O + Manninotriose => Galactose + Melibiose  (cytosol)
   Genes: 1328309_._5_._peg_._1830 or 1328309_._5_._peg_._2072 or 1328309_._5_._peg_._225

Subsystem: Galactose metabolism